One subsystem of iUTI89_1310 (pascalaldo/bigg_models_data), a genome-scale metabolic model of an organism or community that the file does not name: 119 reactions and 73 genes.

1. silver transport out via proton antiport
   H+ [extracellular space] + silver [cytosol] -> silver [extracellular space] + H+ [cytosol]
   Genes: UTI89_C0572 and UTI89_C0573 and UTI89_C0574 and UTI89_C0575

2. aerobactin reductase
   2 Aerobactin + FADH2 -> 2 Fe2+ + 2 aerobactin minus Fe3 + 2 H+ + FAD  (cytosol)

3. aerobactin secretion (to periplasm)
   aerobactin minus Fe3 [cytosol] + H+ [periplasm] -> H+ [cytosol] + aerobactin minus Fe3 [periplasm]

4. iron (Fe+2) transport out via proton antiport (periplasm)
   Fe2+ [cytosol] + H+ [periplasm] -> Fe2+ [periplasm] + H+ [cytosol]
   Genes: UTI89_C4498

5. iron (II) transport via ABC system (periplasm)
   Fe2+ [periplasm] + ATP [cytosol] + H2O [cytosol] -> Phosphate [cytosol] + ADP [cytosol] + H+ [cytosol] + Fe2+ [cytosol]
   Genes: UTI89_C3910

6. iron (II) transport in via proton symport (periplasm)
   Fe2+ [periplasm] + H+ [periplasm] -> Fe2+ [cytosol] + H+ [cytosol]
   Genes: UTI89_C2724

7. iron (+2) transport in via permease (no H+)
   Fe2+ [periplasm] -> Fe2+ [cytosol]
   Genes: UTI89_C3477

8. ferroxidase, EC 1.16.3.1
   O2 + 4 Fe2+ + 4 H+ -> 2 H2O + 4 Fe3+  (periplasm)
   Genes: UTI89_C0136

9. iron (III) transport via ABC system (periplasm to cytoplasm), EC 3.6.3.30
   ATP [cytosol] + Fe3+ [periplasm] + H2O [cytosol] -> Phosphate [cytosol] + ADP [cytosol] + H+ [cytosol] + Fe3+ [cytosol]

10. aerobactin reductase
   Reduced FMN + 2 Aerobactin -> 2 Fe2+ + 2 aerobactin minus Fe3 + 2 H+ + FMN  (cytosol)

11. aerobactin reductase
   Reduced riboflavin + 2 Aerobactin -> 2 Fe2+ + 2 aerobactin minus Fe3 + 2 H+ + Riboflavin  (cytosol)

12. aerobactin Fe-loading reaction (spontaneous)
   Fe3+ + aerobactin minus Fe3 -> Aerobactin  (extracellular space)
   Genes: none (spontaneous)

13. calcium (Ca+2) transport out via proton antiport (periplasm)
   H+ [periplasm] + Calcium [cytosol] -> H+ [cytosol] + Calcium [periplasm]
   Genes: UTI89_C1411

14. calcium / sodium antiporter (1:1)
   Sodium [periplasm] + Calcium [cytosol] <-> Sodium [cytosol] + Calcium [periplasm]
   Genes: UTI89_C3632

15. chloride transport out via proton antiport (2:1) (periplasm)
   H+ [cytosol] + 2 Chloride [periplasm] -> H+ [periplasm] + 2 Chloride [cytosol]
   Genes: UTI89_C0171 or UTI89_C1779

16. coprogen(Fe(III)) reductase
   2 coprogen + FADH2 -> 2 coprogen unloaded (no Fe(III)) + 2 Fe2+ + 2 H+ + FAD  (cytosol)

17. coprogen unloaded secretion
   coprogen unloaded (no Fe(III)) [cytosol] + H+ [periplasm] -> H+ [cytosol] + coprogen unloaded (no Fe(III)) [periplasm]

18. coprogen unloaded secretion (extracellular)
   coprogen unloaded (no Fe(III)) [periplasm] + H+ [periplasm] -> H+ [cytosol] + coprogen unloaded (no Fe(III)) [extracellular space]

19. coprogen Fe-loading reaction (spontaneaous)
   coprogen unloaded (no Fe(III)) + Fe3+ -> coprogen  (extracellular space)
   Genes: none (spontaneous)

20. coprogen(Fe(III)) reductase
   Reduced FMN + 2 coprogen -> 2 coprogen unloaded (no Fe(III)) + 2 Fe2+ + 2 H+ + FMN  (cytosol)

21. coprogen(Fe(III)) reductase
   Reduced riboflavin + 2 coprogen -> 2 coprogen unloaded (no Fe(III)) + Riboflavin + 2 H+ + 2 Fe2+  (cytosol)

22. Copper (Cu +1) ABC transporter (periplasm), EC 3.6.3.54
   ATP [cytosol] + H2O [cytosol] + Cu+ [cytosol] -> Cu+ [periplasm] + Phosphate [cytosol] + ADP [cytosol] + H+ [cytosol]
   Genes: UTI89_C0515

23. Cuprous Oxidase (Cu+1), EC 1.16.3
   O2 + 4 Cu+ + 4 H+ -> 2 H2O + 4 Cu2+  (periplasm)
   Genes: UTI89_C0136

24. copper transport in via permease (no H+)
   Cu2+ [periplasm] -> Cu2+ [cytosol]
   Genes: UTI89_C3477

25. Copper (Cu+2) ABC transporter (periplasm), EC 3.6.3, 3.6.3.4
   ATP [cytosol] + Cu2+ [cytosol] + H2O [cytosol] -> Phosphate [cytosol] + H+ [cytosol] + ADP [cytosol] + Cu2+ [periplasm]
   Genes: UTI89_C3984

26. Cyanide sulfurtransferase (periplasmic), EC 2.8.1.1
   Hydrogen cyanide + Thiosulfate -> Sulfite + H+ + Thiocyanate  (periplasm)
   Genes: UTI89_C1578

27. FMNH2-dependent monooxygenase, EC 1.14.14.5
   Reduced FMN + Isethionic acid + O2 -> Glycolaldehyde + H+ + Sulfite + H2O + FMN  (cytosol)
   Genes: UTI89_C1007

28. FMNH2-dependent monooxygenase (methanesulfonate), EC 1.14.14.34, 1.14.14.5, 1.14.14.
   Reduced FMN + O2 + methanesulfonate -> Sulfite + H+ + FMN + Formaldehyde + H2O  (cytosol)
   Genes: UTI89_C1007

29. FMNH2-dependent monooxygenase (ethanesulfonate)
   ethanesulfonate + O2 + Reduced FMN -> Sulfite + Acetaldehyde + H+ + H2O + FMN  (cytosol)
   Genes: UTI89_C1007

30. FMNH2-dependent monooxygenase (butanesulfonate), EC 1.14.14.5
   butanesulfonate + O2 + Reduced FMN -> Sulfite + H+ + Butanal + FMN + H2O  (cytosol)
   Genes: UTI89_C1007

31. FMNH2-dependent monooxygenase (sulfoacetate)
   Reduced FMN + sulfoacetate + O2 -> Sulfite + H+ + Glyoxylate + FMN + H2O  (cytosol)
   Genes: UTI89_C1007

32. ferric 2,3-dihydroxybenzoylserine transport via ABC system (periplasm)
   ATP [cytosol] + ferric 2,3-dihydroxybenzoylserine [periplasm] + H2O [cytosol] -> ferric 2,3-dihydroxybenzoylserine [cytosol] + Phosphate [cytosol] + H+ [cytosol] + ADP [cytosol]
   Genes: UTI89_C0594 and UTI89_C0590 and UTI89_C0592 and UTI89_C0591

33. release of Fe(III) from ferric 2,3-dihydroxybenzoylserine
   ferric 2,3-dihydroxybenzoylserine -> 2,3-dihydroxybenzoylserine + Fe3+  (cytosol)

34. ferric-dicitrate transport via ABC system (periplasm)
   Fe(III)hydroxamate [periplasm] + ATP [cytosol] + H2O [cytosol] -> Phosphate [cytosol] + H+ [cytosol] + Fe(III)hydroxamate [cytosol] + ADP [cytosol]
   Genes: UTI89_C0169 and UTI89_C0167 and UTI89_C0168

35. Fe(III)hydroxamate reductase
   2 Fe(III)hydroxamate + FADH2 -> 2 Fe2+ + 2 H+ + 2 Fe(III)hydoxamate, unloaded + FAD  (cytosol)

36. Fe(III)hydroxamate unloaded secretion
   H+ [periplasm] + Fe(III)hydoxamate, unloaded [cytosol] -> H+ [cytosol] + Fe(III)hydoxamate, unloaded [periplasm]

37. Fe(III)hydroxamate unloaded secretion (extracellular)
   Fe(III)hydoxamate, unloaded [periplasm] + H+ [periplasm] -> H+ [cytosol] + Fe(III)hydoxamate, unloaded [extracellular space]

38. Fe(III) hydroxamate Fe-loading reaction (spontaneaous)
   Fe3+ + Fe(III)hydoxamate, unloaded -> Fe(III)hydroxamate  (extracellular space)
   Genes: none (spontaneous)

39. Fe(III)hydroxamate reductase
   Reduced FMN + 2 Fe(III)hydroxamate -> 2 Fe2+ + 2 H+ + FMN + 2 Fe(III)hydoxamate, unloaded  (cytosol)

40. Fe(III)hydroxamate reductase
   Reduced riboflavin + 2 Fe(III)hydroxamate -> Riboflavin + 2 H+ + 2 Fe2+ + 2 Fe(III)hydoxamate, unloaded  (cytosol)

41. ferrichrome transport via ABC system (periplasm), EC 3.6.3.34
   ATP [cytosol] + Ferrichrome [periplasm] + H2O [cytosol] -> Phosphate [cytosol] + H+ [cytosol] + Ferrichrome [cytosol] + ADP [cytosol]
   Genes: UTI89_C0169 and UTI89_C0167 and UTI89_C0168

42. Ferrichrome reductase
   2 Ferrichrome + FADH2 -> 2 H+ + 2 Ferrichrome minus Fe(III) + 2 Fe2+ + FAD  (cytosol)

43. ferrichrome (minus Fe) secretion (to periplasm)
   Ferrichrome minus Fe(III) [cytosol] + H+ [periplasm] -> Ferrichrome minus Fe(III) [periplasm] + H+ [cytosol]

44. ferrichrome (minus Fe) secretion (to extracellular)
   Ferrichrome minus Fe(III) [periplasm] + H+ [periplasm] -> Ferrichrome minus Fe(III) [extracellular space] + H+ [cytosol]

45. ferrichrome Fe(III)-loading reaction (spontaneous)
   Ferrichrome minus Fe(III) + Fe3+ -> Ferrichrome  (extracellular space)
   Genes: none (spontaneous)

46. Ferrichrome reductase
   Reduced FMN + 2 Ferrichrome -> 2 H+ + 2 Ferrichrome minus Fe(III) + 2 Fe2+ + FMN  (cytosol)

47. Ferrichrome reductase
   Reduced riboflavin + 2 Ferrichrome -> 2 Fe2+ + 2 Ferrichrome minus Fe(III) + 2 H+ + Riboflavin  (cytosol)

48. Fe-enterobactin transport via ABC system (periplasm), EC 3.6.3.34
   Fe-enterobactin [periplasm] + ATP [cytosol] + H2O [cytosol] -> Phosphate [cytosol] + H+ [cytosol] + Fe-enterobactin [cytosol] + ADP [cytosol]
   Genes: UTI89_C0594 and UTI89_C0590 and UTI89_C0592 and UTI89_C0591

49. Enterochelin Esterase (Fe containing)
   Fe-enterobactin + 3 H2O -> 3 2,3-dihydroxybenzoylserine + 3 H+ + Fe3+  (cytosol)
   Genes: UTI89_C0586

50. Fe-enterobactin reduction (Fe(III)-unloading)
   2 Fe-enterobactin + FADH2 -> 2 Fe2+ + 2 H+ + 2 Enterochelin + FAD  (cytosol)

51. Enterochelin Esterase, EC 3.1.1
   3 H2O + Enterochelin -> 3 2,3-dihydroxybenzoylserine + 3 H+  (cytosol)
   Genes: UTI89_C0586

52. Glycosyl transferase
   UDPglucose + Enterochelin -> UDP + H+ + Enterobactin monoglycosylated  (cytosol)
   Genes: UTI89_C1122

53. Glycosyl transferase
   UDPglucose + Enterobactin monoglycosylated -> Salmochelin-S4 + UDP + H+  (cytosol)
   Genes: UTI89_C1122

54. enterobactin hydrolase
   H2O + Enterochelin -> 2-3-dihydroxybenzoylserine trimer  (cytosol)
   Genes: UTI89_C0586

55. Fe-enterobactin reduction (Fe(III)-unloading)
   Reduced FMN + 2 Fe-enterobactin -> 2 Fe2+ + 2 H+ + FMN + 2 Enterochelin  (cytosol)

56. Fe-enterobactin reduction (Fe(III)-unloading)
   Reduced riboflavin + 2 Fe-enterobactin -> 2 Fe2+ + 2 H+ + Riboflavin + 2 Enterochelin  (cytosol)

57. enterochelin transport (secretion periplasm)
   Enterochelin [periplasm] + H+ [periplasm] -> H+ [cytosol] + Enterochelin [extracellular space]
   Genes: UTI89_C3469

58. enterobactin Fe(III) binding (spontaneous)
   Fe3+ + Enterochelin -> Fe-enterobactin  (extracellular space)
   Genes: none (spontaneous)

59. ferroxamine transport via ABC system (periplasm)
   ferroxamine [periplasm] + ATP [cytosol] + H2O [cytosol] -> Phosphate [cytosol] + H+ [cytosol] + ferroxamine [cytosol] + ADP [cytosol]
   Genes: UTI89_C0169 and UTI89_C0167 and UTI89_C0168

60. ferroxamine reductase
   2 ferroxamine + FADH2 -> 2 ferroxamine minus Fe(3) + 2 Fe2+ + 2 H+ + FAD  (cytosol)
   Genes: UTI89_C5073

61. ferroxamine (minus Fe3) secretion (to periplasm)
   ferroxamine minus Fe(3) [cytosol] + H+ [periplasm] -> ferroxamine minus Fe(3) [periplasm] + H+ [cytosol]

62. ferroxamine (minus Fe3) secretion (to extracellular)
   ferroxamine minus Fe(3) [periplasm] + H+ [periplasm] -> ferroxamine minus Fe(3) [extracellular space] + H+ [cytosol]

63. ferroxamine Fe3-loading reaction (spontaneous)
   ferroxamine minus Fe(3) + Fe3+ -> ferroxamine  (extracellular space)
   Genes: none (spontaneous)

64. ferroxamine reductase
   Reduced FMN + 2 ferroxamine -> 2 ferroxamine minus Fe(3) + 2 Fe2+ + 2 H+ + FMN  (cytosol)
   Genes: UTI89_C5073

65. ferroxamine reductase
   Reduced riboflavin + 2 ferroxamine -> 2 ferroxamine minus Fe(3) + Riboflavin + 2 H+ + 2 Fe2+  (cytosol)
   Genes: UTI89_C5073

66. Hydrogen sulfide oxidation
   Hydrogen sulfide + 2 O2 -> 2 H+ + Sulfate  (cytosol)

67. Mercury (Hg+2) ABC transporter (periplasm)
   ATP [cytosol] + H2O [cytosol] + Hg2+ [cytosol] -> Phosphate [cytosol] + Hg2+ [periplasm] + H+ [cytosol] + ADP [cytosol]
   Genes: UTI89_C3984

68. mercury (Hg+2) transport out via proton antiport (periplasm)
   H+ [periplasm] + Hg2+ [cytosol] -> Hg2+ [periplasm] + H+ [cytosol]
   Genes: UTI89_C4498

69. magnesium (Mg+2) transport in/out via proton antiport (periplasm)
   magnesium [periplasm] + 2 H+ [cytosol] <-> magnesium [cytosol] + 2 H+ [periplasm]

70. magnesium (+2) transport in via diffusion
   magnesium [periplasm] -> magnesium [cytosol]
   Genes: UTI89_C4379

71. Magnesium (Mg+2) ABC transporter (ubtake, periplasm), EC 3.6.3.2
   ATP [cytosol] + magnesium [periplasm] + H2O [cytosol] -> Phosphate [cytosol] + magnesium [cytosol] + H+ [cytosol] + ADP [cytosol]
   Genes: UTI89_C4847

72. molybdate transport via ABC system (periplasm), EC 3.6.3.29
   Molybdate [periplasm] + ATP [cytosol] + H2O [cytosol] -> Phosphate [cytosol] + ADP [cytosol] + H+ [cytosol] + Molybdate [cytosol]
   Genes: (UTI89_C0761 and UTI89_C0762 and UTI89_C0763) or (UTI89_C2755 and UTI89_C2757 and UTI89_C2756 and UTI89_C4501) or (UTI89_C2755 and UTI89_C2758 and UTI89_C2757 and UTI89_C2756)

73. nitrious oxide transport (diffusion)
   Nitrous oxide [periplasm] <-> Nitrous oxide [cytosol]
   Genes: none (spontaneous)

74. sodium proton antiporter (H:NA is 1.5) (periplasm)
   2 Sodium [cytosol] + 3 H+ [periplasm] -> 2 Sodium [periplasm] + 3 H+ [cytosol]
   Genes: UTI89_C1372

75. sodium proton antiporter (H:NA is 2) (periplasm)
   Sodium [cytosol] + 2 H+ [periplasm] -> Sodium [periplasm] + 2 H+ [cytosol]
   Genes: UTI89_C0022

76. sodium transport out via proton antiport (cytoplasm to periplasm)
   Sodium [cytosol] + H+ [periplasm] -> Sodium [periplasm] + H+ [cytosol]
   Genes: UTI89_C0845 or UTI89_C1411

77. ammonia reversible transport (periplasm)
   Ammonium [periplasm] <-> Ammonium [cytosol]
   Genes: UTI89_C0479 (can also be spontaneous)

78. NO transport (diffusion)
   Nitric oxide [periplasm] <-> Nitric oxide [cytosol]
   Genes: none (spontaneous)

79. o2 transport via diffusion (periplasm)
   O2 [periplasm] <-> O2 [cytosol]
   Genes: none (spontaneous)

80. phosphate reversible transport via symport (periplasm)
   H+ [periplasm] + Phosphate [periplasm] <-> Phosphate [cytosol] + H+ [cytosol]
   Genes: UTI89_C3409

81. phosphate transport via ABC system (uptake, periplasm), EC 3.6.3.27
   ATP [cytosol] + Phosphate [periplasm] + H2O [cytosol] -> 2 Phosphate [cytosol] + ADP [cytosol] + H+ [cytosol]
   Genes: UTI89_C4278 and UTI89_C4277 and UTI89_C4279 and UTI89_C4280

82. selenate transport via proton symport (periplasm)
   2 H+ [periplasm] + Selenate [periplasm] -> 2 H+ [cytosol] + Selenate [cytosol]
   Genes: UTI89_C2755 and UTI89_C2758 and UTI89_C2757 and UTI89_C2756

83. selenite transport via proton symport (periplasm)
   selenite [periplasm] + H+ [periplasm] -> H+ [cytosol] + selenite [cytosol]
   Genes: UTI89_C2755 and UTI89_C2758 and UTI89_C2757 and UTI89_C2756

84. selenate glutathione reductase
   2 H+ + selenite + 4 Reduced glutathione -> Selenodiglutathione + Oxidized glutathione + 3 H2O  (cytosol)

85. selenate glutathione reductase II
   Selenodiglutathione + H+ + NADPH -> NADP+ + Glutathiolselenolate + Reduced glutathione  (cytosol)

86. selenate glutathione reductase III
   NADPH + Glutathiolselenolate -> NADP+ + Reduced glutathione + Selenide  (cytosol)

87. arsenate reductase, EC 1.20.4.1
   arsenate + 2 Reduced glutathione -> Oxidized glutathione + arsenite + H2O  (cytosol)
   Genes: UTI89_C4021 and UTI89_C1189

88. SO2 transport via diffusion (periplasm)
   sulfur dioxide [periplasm] <-> sulfur dioxide [cytosol]
   Genes: none (spontaneous)

89. sulfate transport in via proton symport (periplasm to cytoplasm)
   Sulfate [periplasm] + H+ [periplasm] -> H+ [cytosol] + Sulfate [cytosol]
   Genes: UTI89_C1400

90. sulfate transport via ABC system (periplasm), EC 3.6.3.25
   Sulfate [periplasm] + ATP [cytosol] + H2O [cytosol] -> Phosphate [cytosol] + H+ [cytosol] + Sulfate [cytosol] + ADP [cytosol]
   Genes: (UTI89_C2755 and UTI89_C2758 and UTI89_C2757 and UTI89_C2756) or (UTI89_C0761 and UTI89_C0762 and UTI89_C0763) or (UTI89_C2755 and UTI89_C2757 and UTI89_C2756 and UTI89_C4501)

91. thiosulfate transport via ABC system (periplasm), EC 3.6.3.25
   ATP [cytosol] + H2O [cytosol] + Thiosulfate [periplasm] -> Thiosulfate [cytosol] + Phosphate [cytosol] + ADP [cytosol] + H+ [cytosol]
   Genes: (UTI89_C2755 and UTI89_C2758 and UTI89_C2757 and UTI89_C2756) or (UTI89_C2755 and UTI89_C2757 and UTI89_C2756 and UTI89_C4501)

92. tungstate transport via ABC system (periplasm), EC 3.6.3.55
   tungstate [periplasm] + ATP [cytosol] + H2O [cytosol] -> Phosphate [cytosol] + tungstate [cytosol] + ADP [cytosol] + H+ [cytosol]
   Genes: UTI89_C0761 and UTI89_C0762 and UTI89_C0763

93. Enterobactin secretion
   Enterochelin [periplasm] + H+ [periplasm] -> H+ [cytosol] + Enterochelin [extracellular space]
   Genes: UTI89_C3469

94. Salmochelin S4 Fe III binding spontaneous
   Fe3+ + Salmochelin-S4 -> Salmochelin-S4-Fe-III  (extracellular space)
   Genes: none (spontaneous)

95. Salmochelin S4 Fe III transport via ABC system periplasm
   Salmochelin-S4-Fe-III [periplasm] + ATP [cytosol] + H2O [cytosol] -> Phosphate [cytosol] + ADP [cytosol] + H+ [cytosol] + Salmochelin-S4-Fe-III [cytosol]
   Genes: UTI89_C0594 and UTI89_C0590 and UTI89_C0592 and UTI89_C0591

96. Salmochelin s2 Fe III sequestration
   Salmochelin-S2 + Fe3+ -> Salmochelin-S2-Fe-III  (extracellular space)
   Genes: none (spontaneous)

97. Salmochelin s2 Fe III import
   H+ [periplasm] + Salmochelin-S2-Fe-III [extracellular space] -> Salmochelin-S2-Fe-III [periplasm] + H+ [cytosol]
   Genes: UTI89_C1118

98. Salmochelin s2 Fe III transport via ABC system periplasm
   Salmochelin-S2-Fe-III [periplasm] + ATP [cytosol] + H2O [cytosol] -> Phosphate [cytosol] + ADP [cytosol] + H+ [cytosol] + Salmochelin-S2-Fe-III [cytosol]
   Genes: UTI89_C0594 and UTI89_C0590 and UTI89_C0592 and UTI89_C0591

99. Cadmium (Cd+2) ABC transporter (periplasm), EC 3.6.3.3, 3.6.3.46
   Cadmium [cytosol] + ATP [cytosol] + H2O [cytosol] -> ADP [cytosol] + H+ [cytosol] + Cadmium [periplasm] + Phosphate [cytosol]
   Genes: UTI89_C3984

100. cadmium (+2) transport in via permease (no H+)
   Cadmium [periplasm] -> Cadmium [cytosol]
   Genes: UTI89_C3477

101. cadmium (Cd+2) transport out via proton antiport (periplasm)
   Cadmium [cytosol] + H+ [periplasm] -> H+ [cytosol] + Cadmium [periplasm]
   Genes: UTI89_C4498 or UTI89_C0749

102. Cobalt (Co+2) ABC transporter (periplasm)
   Co2+ [cytosol] + ATP [cytosol] + H2O [cytosol] -> Phosphate [cytosol] + ADP [cytosol] + H+ [cytosol] + Co2+ [periplasm]
   Genes: UTI89_C3984

103. cobalt transport in via permease (no H+)
   Co2+ [periplasm] -> Co2+ [cytosol]
   Genes: UTI89_C3477 or UTI89_C4379

104. cobalt (Co+2) transport out via proton antiport (periplasm)
   H+ [periplasm] + Co2+ [cytosol] -> H+ [cytosol] + Co2+ [periplasm]
   Genes: UTI89_C0749 or UTI89_C4498

105. Potassium ABC transporter (periplasm), EC 3.6.3.10, 3.6.3.12
   potassium [periplasm] + ATP [cytosol] + H2O [cytosol] -> Phosphate [cytosol] + H+ [cytosol] + ADP [cytosol] + potassium [cytosol]
   Genes: (UTI89_C0702 and UTI89_C0701 and UTI89_C0700) or (UTI89_C0702 and UTI89_C0701 and UTI89_C0700 and UTI89_C0703)

106. potassium transport out via proton antiport (periplasm)
   H+ [periplasm] + potassium [cytosol] -> potassium [periplasm] + H+ [cytosol]
   Genes: UTI89_C1411 or UTI89_C0845 or UTI89_C3853 or UTI89_C0053

107. potassium transport in via proton symport (periplasm)
   potassium [periplasm] + H+ [periplasm] -> H+ [cytosol] + potassium [cytosol]
   Genes: (UTI89_C1568 and UTI89_C3734 and UTI89_C4434) or UTI89_C1449 or UTI89_C4302

108. manganese (Mn+2) transport out via proton antiport (periplasm)
   H+ [periplasm] + Mn2+ [cytosol] -> Mn2+ [periplasm] + H+ [cytosol]
   Genes: UTI89_C4498 or UTI89_C0749

109. manganese transport in via permease (no H+)
   Mn2+ [periplasm] -> Mn2+ [cytosol]
   Genes: UTI89_C3477

110. Nickle (Ni+2) ABC transporter (periplasm), EC 3.6.3.24
   ATP [cytosol] + nickel [cytosol] + H2O [cytosol] -> Phosphate [cytosol] + H+ [cytosol] + ADP [cytosol] + nickel [periplasm]
   Genes: UTI89_C3984

111. nickel (+2) transport in via permease (no H+)
   nickel [periplasm] -> nickel [cytosol]
   Genes: UTI89_C4379

112. nickle (Ni+2) transport out via proton antiport (periplasm)
   nickel [cytosol] + H+ [periplasm] -> H+ [cytosol] + nickel [periplasm]
   Genes: UTI89_C4498 or UTI89_C0749

113. nickel transport via ABC system (uptake, periplasm), EC 3.6.3.24
   ATP [cytosol] + H2O [cytosol] + nickel [periplasm] -> Phosphate [cytosol] + H+ [cytosol] + nickel [cytosol] + ADP [cytosol]
   Genes: (UTI89_C3993 and UTI89_C3994 and UTI89_C3995 and UTI89_C3996 and UTI89_C3997) or UTI89_C4847

114. nitrite transport in via proton symport, reversible (periplasm)
   Nitrite [periplasm] + H+ [periplasm] <-> Nitrite [cytosol] + H+ [cytosol]
   Genes: UTI89_C3871 or UTI89_C1420

115. nitrate transport in via nitrite antiport (periplasm)
   Nitrite [cytosol] + Nitrate [periplasm] -> Nitrite [periplasm] + Nitrate [cytosol]
   Genes: UTI89_C1420

116. Zinc (Zn+2) ABC transporter, efflux (periplasm), EC 3.6.3.5
   ATP [cytosol] + Zinc [cytosol] + H2O [cytosol] -> Phosphate [cytosol] + ADP [cytosol] + H+ [cytosol] + Zinc [periplasm]
   Genes: UTI89_C3984

117. zinc transport in via permease (no H+)
   Zinc [periplasm] -> Zinc [cytosol]
   Genes: UTI89_C3477

118. zinc (Zn+2) transport out via proton antiport (periplasm)
   Zinc [cytosol] + H+ [periplasm] -> H+ [cytosol] + Zinc [periplasm]
   Genes: UTI89_C4498 or UTI89_C0749

119. zinc (Zn+2) transport via ABC system (periplasm), EC 3.6.3.5
   ATP [cytosol] + Zinc [periplasm] + H2O [cytosol] -> Phosphate [cytosol] + ADP [cytosol] + H+ [cytosol] + Zinc [cytosol]
   Genes: UTI89_C2061 and UTI89_C2063 and UTI89_C2062

Genes: UTI89_C0572, UTI89_C0573, UTI89_C0574, UTI89_C0575, UTI89_C4021, UTI89_C1189, UTI89_C1411, UTI89_C3632, UTI89_C3984, UTI89_C4498, UTI89_C0749, UTI89_C3477, UTI89_C0171, UTI89_C1779, UTI89_C4379, UTI89_C0136, UTI89_C0515, UTI89_C1578, UTI89_C0586, UTI89_C1007, UTI89_C3910, UTI89_C2724, UTI89_C0594, UTI89_C0590, UTI89_C0592, UTI89_C0591, UTI89_C0169, UTI89_C0167, UTI89_C0168, UTI89_C3469, UTI89_C5073, UTI89_C0702, UTI89_C0701, UTI89_C0700, UTI89_C0703, UTI89_C1568, UTI89_C3734, UTI89_C4434, UTI89_C1449, UTI89_C4302, UTI89_C0845, UTI89_C3853, UTI89_C0053, UTI89_C4847, UTI89_C0761, UTI89_C0762, UTI89_C0763, UTI89_C2755, UTI89_C2757, UTI89_C2756, UTI89_C4501, UTI89_C2758, UTI89_C1372, UTI89_C0022, UTI89_C0479, UTI89_C3993, UTI89_C3994, UTI89_C3995, UTI89_C3996, UTI89_C3997, UTI89_C3871, UTI89_C1420, UTI89_C3409, UTI89_C4278, UTI89_C4277, UTI89_C4279, UTI89_C4280, UTI89_C1400, UTI89_C2061, UTI89_C2063, UTI89_C2062, UTI89_C1122, UTI89_C1118

Subsystem: Inorganic Ion Transport and Metabolism